Pathway: Biosynthesis of amino acids - Pistricoccus aurantiacus
KEGG pathway paur01230
Organism: Pistricoccus aurantiacus (Prokaryotes > Bacteria > other Gammaproteobacteria > Pistricoccus)
Projected from a reference pathway through KEGG orthologs, so not all of it need apply to this organism.
Class: Pathway map

## Valine/isoleucine biosynthesis, pyruvate => valine / 2-oxobutanoate => isoleucine (module M00019, complete in this genome)
1. Pyruvate => (S)-2-Acetolactate. (S)-2-Acetolactate + CO2 <=> 2 Pyruvate (R00226, EC 2.2.1.6). Catalysed by acetolactate synthase I/II/III large subunit: FGL86_07005; acetolactate synthase I/III small subunit: ilvN (FGL86_07010).
2. (S)-2-Acetolactate <=> 3-Hydroxy-3-methyl-2-oxobutanoic acid (R05071, EC 1.1.1.86). Catalysed by ketol-acid reductoisomerase: ilvC (FGL86_07020).
3. 3-Hydroxy-3-methyl-2-oxobutanoic acid => (R)-2,3-Dihydroxy-3-methylbutanoate. (R)-2,3-Dihydroxy-3-methylbutanoate + NADP+ <=> 3-Hydroxy-3-methyl-2-oxobutanoic acid + NADPH + H+ (R04440, EC 1.1.1.86). Catalysed by ketol-acid reductoisomerase: ilvC.
* Alternative to steps 2-3: (S)-2-Acetolactate => (R)-2,3-Dihydroxy-3-methylbutanoate. (R)-2,3-Dihydroxy-3-methylbutanoate + NADP+ <=> (S)-2-Acetolactate + NADPH + H+ (R04439, EC 1.1.1.86). Catalysed by ketol-acid reductoisomerase: ilvC.
4. (R)-2,3-Dihydroxy-3-methylbutanoate => 3-Methyl-2-oxobutanoic acid. (R)-2,3-Dihydroxy-3-methylbutanoate <=> 3-Methyl-2-oxobutanoic acid + H2O (R04441, EC 4.2.1.9). Catalysed by dihydroxy-acid dehydratase: ilvD (FGL86_00490), ilvD (FGL86_08955).
5. 3-Methyl-2-oxobutanoic acid <=> L-Valine. L-Valine + 2-Oxoglutarate <=> 3-Methyl-2-oxobutanoic acid + L-Glutamate (R01214, EC 2.6.1.42). Catalysed by branched-chain amino acid aminotransferase: FGL86_07440.
6. New starting compound: 2-Oxobutanoate => (S)-2-Aceto-2-hydroxybutanoate. Pyruvate + 2-Oxobutanoate <=> (S)-2-Aceto-2-hydroxybutanoate + CO2 (R08648, EC 2.2.1.6). Catalysed by acetolactate synthase I/II/III large subunit: FGL86_07005; acetolactate synthase I/III small subunit: ilvN.
7. (S)-2-Aceto-2-hydroxybutanoate <=> (R)-3-Hydroxy-3-methyl-2-oxopentanoate (R05069, EC 1.1.1.86). Catalysed by ketol-acid reductoisomerase: ilvC.
8. (R)-3-Hydroxy-3-methyl-2-oxopentanoate => (R)-2,3-Dihydroxy-3-methylpentanoate. (R)-2,3-Dihydroxy-3-methylpentanoate + NADP+ <=> (R)-3-Hydroxy-3-methyl-2-oxopentanoate + NADPH + H+ (R05068, EC 1.1.1.86). Catalysed by ketol-acid reductoisomerase: ilvC.
9. (R)-2,3-Dihydroxy-3-methylpentanoate => (S)-3-Methyl-2-oxopentanoic acid. (R)-2,3-Dihydroxy-3-methylpentanoate <=> (S)-3-Methyl-2-oxopentanoic acid + H2O (R05070, EC 4.2.1.9). Catalysed by dihydroxy-acid dehydratase: ilvD.
10. (S)-3-Methyl-2-oxopentanoic acid <=> L-Isoleucine. L-Isoleucine + 2-Oxoglutarate <=> (S)-3-Methyl-2-oxopentanoic acid + L-Glutamate (R02199, EC 2.6.1.42). Catalysed by branched-chain amino acid aminotransferase: FGL86_07440.

## Lysine biosynthesis, succinyl-DAP pathway, aspartate => lysine (module M00016, complete in this genome)
1. L-Aspartate => 4-Phospho-L-aspartate. ATP + L-Aspartate <=> ADP + 4-Phospho-L-aspartate (R00480, EC 2.7.2.4). Catalysed by aspartate kinase: FGL86_01900.
2. 4-Phospho-L-aspartate => L-Aspartate 4-semialdehyde. L-Aspartate 4-semialdehyde + Orthophosphate + NADP+ <=> 4-Phospho-L-aspartate + NADPH + H+ (R02291, EC 1.2.1.11). Catalysed by aspartate-semialdehyde dehydrogenase: asd (FGL86_15595).
3. L-Aspartate 4-semialdehyde => (2S,4S)-4-Hydroxy-2,3,4,5-tetrahydrodipicolinate. L-Aspartate 4-semialdehyde + Pyruvate <=> (2S,4S)-4-Hydroxy-2,3,4,5-tetrahydrodipicolinate + H2O (R10147, EC 4.3.3.7). Catalysed by 4-hydroxy-tetrahydrodipicolinate synthase: FGL86_07980.
4. (2S,4S)-4-Hydroxy-2,3,4,5-tetrahydrodipicolinate => 2,3,4,5-Tetrahydrodipicolinate. 2,3,4,5-Tetrahydrodipicolinate + NAD+ + H2O <=> (2S,4S)-4-Hydroxy-2,3,4,5-tetrahydrodipicolinate + NADH + H+ (R04198, EC 1.17.1.8). Catalysed by 4-hydroxy-tetrahydrodipicolinate reductase: dapB (FGL86_05310). Alternatively: 2,3,4,5-Tetrahydrodipicolinate + NADP+ + H2O <=> (2S,4S)-4-Hydroxy-2,3,4,5-tetrahydrodipicolinate + NADPH + H+ (R04199, EC 1.17.1.8). Catalysed by 4-hydroxy-tetrahydrodipicolinate reductase: dapB.
5. 2,3,4,5-Tetrahydrodipicolinate => N-Succinyl-2-L-amino-6-oxoheptanedioate. Succinyl-CoA + 2,3,4,5-Tetrahydrodipicolinate + H2O <=> CoA + N-Succinyl-2-L-amino-6-oxoheptanedioate (R04365, EC 2.3.1.117). Catalysed by 2,3,4,5-tetrahydropyridine-2,6-dicarboxylate N-succinyltransferase: dapD (FGL86_06615).
6. N-Succinyl-2-L-amino-6-oxoheptanedioate => N-Succinyl-LL-2,6-diaminoheptanedioate. N-Succinyl-LL-2,6-diaminoheptanedioate + 2-Oxoglutarate <=> N-Succinyl-2-L-amino-6-oxoheptanedioate + L-Glutamate (R04475, EC 2.6.1.17). Catalysed by acetylornithine/N-succinyldiaminopimelate aminotransferase: FGL86_00830; N-succinyldiaminopimelate aminotransferase: dapC (FGL86_06620).
7. N-Succinyl-LL-2,6-diaminoheptanedioate => LL-2,6-Diaminoheptanedioate. N-Succinyl-LL-2,6-diaminoheptanedioate + H2O <=> Succinate + LL-2,6-Diaminoheptanedioate (R02734, EC 3.5.1.18). Catalysed by succinyl-diaminopimelate desuccinylase: dapE (FGL86_06610).
8. LL-2,6-Diaminoheptanedioate <=> meso-2,6-Diaminoheptanedioate (R02735, EC 5.1.1.7). Catalysed by diaminopimelate epimerase: dapF (FGL86_05085).
9. meso-2,6-Diaminoheptanedioate => L-Lysine. meso-2,6-Diaminoheptanedioate <=> L-Lysine + CO2 (R00451, EC 4.1.1.20). Catalysed by diaminopimelate decarboxylase: lysA (FGL86_05090).

## Methionine biosynthesis, aspartate => homoserine => methionine (module M00017, complete in this genome)
1. L-Aspartate => 4-Phospho-L-aspartate. Reaction R00480 (FGL86_01900), as in step 1 of module M00016.
2. 4-Phospho-L-aspartate => L-Aspartate 4-semialdehyde. Reaction R02291 (asd), as in step 2 of module M00016.
3. L-Aspartate 4-semialdehyde => L-Homoserine. L-Homoserine + NAD+ <=> L-Aspartate 4-semialdehyde + NADH + H+ (R01773, EC 1.1.1.3). Catalysed by homoserine dehydrogenase: FGL86_07745. Alternatively: L-Homoserine + NADP+ <=> L-Aspartate 4-semialdehyde + NADPH + H+ (R01775, EC 1.1.1.3). Catalysed by homoserine dehydrogenase: FGL86_07745.
4. L-Homoserine => O-Succinyl-L-homoserine. Succinyl-CoA + L-Homoserine <=> CoA + O-Succinyl-L-homoserine (R01777, EC 2.3.1.46). Catalysed by homoserine O-acetyltransferase/O-succinyltransferase: FGL86_01365, FGL86_05480.
5. O-Succinyl-L-homoserine => L-Cystathionine. O-Succinyl-L-homoserine + L-Cysteine <=> L-Cystathionine + Succinate (R03260, EC 2.5.1.48). Catalysed by cystathionine gamma-synthase: FGL86_03060.
6. From the product of step 3: L-Homoserine => O-Phospho-L-homoserine. ATP + L-Homoserine <=> ADP + O-Phospho-L-homoserine (R01771, EC 2.7.1.39). Catalysed by homoserine kinase type II: FGL86_07175.
7. O-Phospho-L-homoserine => L-Cystathionine. Reaction R13363. No gene is listed for this step.
8. L-Cystathionine => L-Homocysteine. L-Cystathionine + H2O <=> L-Homocysteine + Ammonia + Pyruvate (R01286, EC 4.4.1.13). Catalysed by cysteine-S-conjugate beta-lyase: FGL86_07115.
9. L-Homocysteine => L-Methionine. 5-Methyltetrahydrofolate + L-Homocysteine <=> Tetrahydrofolate + L-Methionine (R00946, EC 2.1.1.13). Catalysed by 5-methyltetrahydrofolate--homocysteine methyltransferase: metH (FGL86_13495). Alternatively: 5-Methyltetrahydropteroyltri-L-glutamate + L-Homocysteine <=> Tetrahydropteroyltri-L-glutamate + L-Methionine (R04405, EC 2.1.1.14). Catalysed by 5-methyltetrahydropteroyltriglutamate--homocysteine methyltransferase: metE (FGL86_01320).

## Histidine biosynthesis, PRPP => histidine (module M00026, complete in this genome)
1. 5-Phospho-alpha-D-ribose 1-diphosphate => 1-(5-Phospho-D-ribosyl)-ATP. 1-(5-Phospho-D-ribosyl)-ATP + Diphosphate <=> ATP + 5-Phospho-alpha-D-ribose 1-diphosphate (R01071, EC 2.4.2.17). Catalysed by ATP phosphoribosyltransferase: FGL86_14720; ATP phosphoribosyltransferase regulatory subunit: FGL86_16350.
2. 1-(5-Phospho-D-ribosyl)-ATP => Phosphoribosyl-AMP. 1-(5-Phospho-D-ribosyl)-ATP + H2O <=> Phosphoribosyl-AMP + Diphosphate (R04035, EC 3.6.1.31). Catalysed by phosphoribosyl-ATP pyrophosphohydrolase: FGL86_06775.
3. Phosphoribosyl-AMP => 5-(5-Phospho-D-ribosylaminoformimino)-1-(5-phosphoribosyl)-imidazole-4-carboxamide. Phosphoribosyl-AMP + H2O <=> 5-(5-Phospho-D-ribosylaminoformimino)-1-(5-phosphoribosyl)-imidazole-4-carboxamide (R04037, EC 3.5.4.19). Catalysed by phosphoribosyl-AMP cyclohydrolase: hisI (FGL86_13445).
4. 5-(5-Phospho-D-ribosylaminoformimino)-1-(5-phosphoribosyl)-imidazole-4-carboxamide <=> N-(5'-Phospho-D-1'-ribulosylformimino)-5-amino-1-(5''-phospho-D-ribosyl)-4-imidazolecarboxamide (R04640, EC 5.3.1.16). Catalysed by phosphoribosylformimino-5-aminoimidazole carboxamide ribotide isomerase: hisA (FGL86_05565).
5. N-(5'-Phospho-D-1'-ribulosylformimino)-5-amino-1-(5''-phospho-D-ribosyl)-4-imidazolecarboxamide => D-erythro-1-(Imidazol-4-yl)glycerol 3-phosphate. N-(5'-Phospho-D-1'-ribulosylformimino)-5-amino-1-(5''-phospho-D-ribosyl)-4-imidazolecarboxamide + L-Glutamine <=> D-erythro-1-(Imidazol-4-yl)glycerol 3-phosphate + 1-(5'-Phosphoribosyl)-5-amino-4-imidazolecarboxamide + L-Glutamate (R04558, EC 4.3.2.10). Catalysed by imidazole glycerol-phosphate synthase subunit HisF: hisF (FGL86_05560); imidazole glycerol-phosphate synthase subunit HisH: hisH (FGL86_05570).
6. D-erythro-1-(Imidazol-4-yl)glycerol 3-phosphate => 3-(Imidazol-4-yl)-2-oxopropyl phosphate. D-erythro-1-(Imidazol-4-yl)glycerol 3-phosphate <=> 3-(Imidazol-4-yl)-2-oxopropyl phosphate + H2O (R03457, EC 4.2.1.19). Catalysed by imidazoleglycerol-phosphate dehydratase: hisB (FGL86_05575).
7. 3-(Imidazol-4-yl)-2-oxopropyl phosphate => L-Histidinol phosphate. L-Histidinol phosphate + 2-Oxoglutarate <=> 3-(Imidazol-4-yl)-2-oxopropyl phosphate + L-Glutamate (R03243, EC 2.6.1.9). Catalysed by histidinol-phosphate aminotransferase: FGL86_04850, FGL86_05225.
8. L-Histidinol phosphate => L-Histidinol. L-Histidinol phosphate + H2O <=> L-Histidinol + Orthophosphate (R03013, EC 3.1.3.15). Catalysed by histidinol-phosphatase: FGL86_09075.
9. L-Histidinol => L-Histidinal. L-Histidinol + NAD+ <=> L-Histidinal + NADH + H+ (R03012, EC 1.1.1.23). Catalysed by histidinol dehydrogenase: hisD (FGL86_14715).
10. L-Histidinal => L-Histidine. L-Histidinal + H2O + NAD+ <=> L-Histidine + NADH + H+ (R01163, EC 1.1.1.23). Catalysed by histidinol dehydrogenase: hisD.

## Shikimate pathway, phosphoenolpyruvate + erythrose-4P => chorismate (module M00022, complete in this genome)
1. Phosphoenolpyruvate + D-Erythrose 4-phosphate => 2-Dehydro-3-deoxy-D-arabino-heptonate 7-phosphate. Phosphoenolpyruvate + D-Erythrose 4-phosphate + H2O <=> 2-Dehydro-3-deoxy-D-arabino-heptonate 7-phosphate + Orthophosphate (R01826, EC 2.5.1.54). Catalysed by 3-deoxy-7-phosphoheptulonate synthase: FGL86_06745, FGL86_14280.
2. 2-Dehydro-3-deoxy-D-arabino-heptonate 7-phosphate => 3-Dehydroquinate. 2-Dehydro-3-deoxy-D-arabino-heptonate 7-phosphate <=> 3-Dehydroquinate + Orthophosphate (R03083, EC 4.2.3.4). Catalysed by 3-dehydroquinate synthase: aroB (FGL86_01995).
3. 3-Dehydroquinate => 3-Dehydroshikimate. 3-Dehydroquinate <=> 3-Dehydroshikimate + H2O (R03084, EC 4.2.1.10). Catalysed by 3-dehydroquinate dehydratase II: aroQ (FGL86_07445).
4. 3-Dehydroshikimate => Shikimate. Shikimate + NADP+ <=> 3-Dehydroshikimate + NADPH + H+ (R02413, EC 1.1.1.25). Catalysed by shikimate dehydrogenase: aroE (FGL86_01120).
5. Shikimate => Shikimate 3-phosphate. ATP + Shikimate <=> ADP + Shikimate 3-phosphate (R02412, EC 2.7.1.71). Catalysed by shikimate kinase: aroK (FGL86_02000).
6. Shikimate 3-phosphate => 5-O-(1-Carboxyvinyl)-3-phosphoshikimate. Phosphoenolpyruvate + Shikimate 3-phosphate <=> Orthophosphate + 5-O-(1-Carboxyvinyl)-3-phosphoshikimate (R03460, EC 2.5.1.19). Catalysed by cyclohexadieny/prephenate dehydrogenase / 3-phosphoshikimate 1-carboxyvinyltransferase: FGL86_12010.
7. 5-O-(1-Carboxyvinyl)-3-phosphoshikimate => Chorismate. 5-O-(1-Carboxyvinyl)-3-phosphoshikimate <=> Chorismate + Orthophosphate (R01714, EC 4.2.3.5). Catalysed by chorismate synthase: aroC (FGL86_16000).

## Tryptophan biosynthesis, chorismate => tryptophan (module M00023, complete in this genome)
1. Chorismate => Anthranilate. Chorismate + Ammonia <=> Anthranilate + Pyruvate + H2O (R00985, EC 4.1.3.27). Catalysed by anthranilate synthase component I: FGL86_15895; anthranilate synthase component II: FGL86_15880. Alternatively: Chorismate + L-Glutamine <=> Anthranilate + Pyruvate + L-Glutamate (R00986, EC 4.1.3.27). Catalysed by anthranilate synthase component I: FGL86_15895; anthranilate synthase component II: FGL86_15880.
2. Anthranilate => N-(5-Phospho-D-ribosyl)anthranilate. N-(5-Phospho-D-ribosyl)anthranilate + Diphosphate <=> Anthranilate + 5-Phospho-alpha-D-ribose 1-diphosphate (R01073, EC 2.4.2.18). Catalysed by anthranilate phosphoribosyltransferase: trpD (FGL86_15875).
3. N-(5-Phospho-D-ribosyl)anthranilate <=> 1-(2-Carboxyphenylamino)-1-deoxy-D-ribulose 5-phosphate (R03509, EC 5.3.1.24). Catalysed by phosphoribosylanthranilate isomerase: FGL86_15580.
4. 1-(2-Carboxyphenylamino)-1-deoxy-D-ribulose 5-phosphate => Indoleglycerol phosphate. 1-(2-Carboxyphenylamino)-1-deoxy-D-ribulose 5-phosphate <=> Indoleglycerol phosphate + CO2 + H2O (R03508, EC 4.1.1.48). Catalysed by indole-3-glycerol phosphate synthase: trpC (FGL86_15870).
5. Indoleglycerol phosphate => L-Tryptophan. L-Serine + Indoleglycerol phosphate <=> L-Tryptophan + D-Glyceraldehyde 3-phosphate + H2O (R02722, EC 4.2.1.20). Catalysed by tryptophan synthase alpha chain: FGL86_15570; tryptophan synthase beta chain: trpB (FGL86_15575).

## Ornithine biosynthesis, glutamate => ornithine (module M00028, complete in this genome)
1. L-Glutamate => N-Acetyl-L-glutamate. Acetyl-CoA + L-Glutamate <=> CoA + N-Acetyl-L-glutamate (R00259, EC 2.3.1.1). Catalysed by glutamate N-acetyltransferase / amino-acid N-acetyltransferase: argJ (FGL86_14535); amino-acid N-acetyltransferase: FGL86_01695.
2. N-Acetyl-L-glutamate => N-Acetyl-L-glutamate 5-phosphate. ATP + N-Acetyl-L-glutamate <=> ADP + N-Acetyl-L-glutamate 5-phosphate (R02649, EC 2.7.2.8). Catalysed by acetylglutamate kinase: argB (FGL86_06465).
3. N-Acetyl-L-glutamate 5-phosphate => N-Acetyl-L-glutamate 5-semialdehyde. N-Acetyl-L-glutamate 5-semialdehyde + Orthophosphate + NADP+ <=> N-Acetyl-L-glutamate 5-phosphate + NADPH + H+ (R03443, EC 1.2.1.38). Catalysed by N-acetyl-gamma-glutamyl-phosphate reductase: FGL86_04185.
4. N-Acetyl-L-glutamate 5-semialdehyde => N-Acetylornithine. N-Acetylornithine + 2-Oxoglutarate <=> N-Acetyl-L-glutamate 5-semialdehyde + L-Glutamate (R02283, EC 2.6.1.11). Catalysed by acetylornithine/N-succinyldiaminopimelate aminotransferase: FGL86_00830.
5. N-Acetylornithine => L-Ornithine. N-Acetylornithine + H2O <=> Acetate + L-Ornithine (R00669, EC 3.5.1.16). Catalysed by acetylornithine deacetylase: argE (FGL86_09750). Alternatively: N-Acetylornithine + L-Glutamate <=> L-Ornithine + N-Acetyl-L-glutamate (R02282, EC 2.3.1.35). Catalysed by glutamate N-acetyltransferase / amino-acid N-acetyltransferase: argJ.

## Glycolysis, core module involving three-carbon compounds (module M00002, complete in this genome)
1. Glycerone phosphate <=> D-Glyceraldehyde 3-phosphate. D-Glyceraldehyde 3-phosphate <=> Glycerone phosphate (R01015, EC 5.3.1.1). Catalysed by triosephosphate isomerase (TIM): FGL86_05355.
2. D-Glyceraldehyde 3-phosphate <=> 3-Phospho-D-glyceroyl phosphate. D-Glyceraldehyde 3-phosphate + Orthophosphate + NAD+ <=> 3-Phospho-D-glyceroyl phosphate + NADH + H+ (R01061, EC 1.2.1.12). Catalysed by glyceraldehyde 3-phosphate dehydrogenase (phosphorylating): FGL86_15205, gap (FGL86_17610).
3. 3-Phospho-D-glyceroyl phosphate <=> 3-Phospho-D-glycerate. ATP + 3-Phospho-D-glycerate <=> ADP + 3-Phospho-D-glyceroyl phosphate (R01512, EC 2.7.2.3). Catalysed by phosphoglycerate kinase: FGL86_02715.
4. 3-Phospho-D-glycerate <=> 2-Phospho-D-glycerate. 2-Phospho-D-glycerate <=> 3-Phospho-D-glycerate (R01518, EC 5.4.2.12). Catalysed by 2,3-bisphosphoglycerate-independent phosphoglycerate mutase: FGL86_04430.
5. 2-Phospho-D-glycerate <=> Phosphoenolpyruvate. 2-Phospho-D-glycerate <=> Phosphoenolpyruvate + H2O (R00658, EC 4.2.1.11). Catalysed by enolase 1/2/3: FGL86_01970.
6. Phosphoenolpyruvate => Pyruvate. ATP + Pyruvate <=> ADP + Phosphoenolpyruvate (R00200, EC 2.7.1.40). Catalysed by pyruvate kinase: pyk (FGL86_04585).

## Pentose phosphate pathway, non-oxidative phase, fructose-6P => ribose-5P (module M00007, complete in this genome)
1. D-Fructose 6-phosphate + D-Glyceraldehyde 3-phosphate <=> D-Erythrose 4-phosphate + D-Xylulose 5-phosphate (R01067, EC 2.2.1.1). Catalysed by transketolase: tkt (FGL86_02700).
2. D-Erythrose 4-phosphate + D-Fructose 6-phosphate <=> Sedoheptulose 7-phosphate + D-Glyceraldehyde 3-phosphate. Sedoheptulose 7-phosphate + D-Glyceraldehyde 3-phosphate <=> D-Erythrose 4-phosphate + D-Fructose 6-phosphate (R08575, EC 2.2.1.2). Catalysed by transaldolase: tal (FGL86_10960).
3. Sedoheptulose 7-phosphate + D-Glyceraldehyde 3-phosphate <=> D-Ribose 5-phosphate + D-Xylulose 5-phosphate (R01641, EC 2.2.1.1). Catalysed by transketolase: tkt.
4. D-Xylulose 5-phosphate <=> D-Ribulose 5-phosphate. D-Ribulose 5-phosphate <=> D-Xylulose 5-phosphate (R01529, EC 5.1.3.1). Catalysed by ribulose-phosphate 3-epimerase: FGL86_15910.
5. D-Ribulose 5-phosphate <=> D-Ribose 5-phosphate. D-Ribose 5-phosphate <=> D-Ribulose 5-phosphate (R01056, EC 5.3.1.6). Catalysed by ribose 5-phosphate isomerase A: rpiA (FGL86_04375).

## Serine biosynthesis, glycerate-3P => serine (module M00020, complete in this genome)
1. 3-Phospho-D-glycerate <=> 3-Phosphonooxypyruvate. 3-Phospho-D-glycerate + NAD+ <=> 3-Phosphonooxypyruvate + NADH + H+ (R01513, EC 1.1.1.95). Catalysed by D-3-phosphoglycerate dehydrogenase / 2-oxoglutarate reductase: serA (FGL86_04665).
2. 3-Phosphonooxypyruvate <=> O-Phospho-L-serine. O-Phospho-L-serine + 2-Oxoglutarate <=> 3-Phosphonooxypyruvate + L-Glutamate (R04173, EC 2.6.1.52). Catalysed by phosphoserine aminotransferase: serC (FGL86_12000).
3. O-Phospho-L-serine => L-Serine. O-Phospho-L-serine + H2O <=> L-Serine + Orthophosphate (R00582, EC 3.1.3.3). Catalysed by phosphoserine phosphatase: serB (FGL86_16495).

## Citrate cycle, first carbon oxidation, oxaloacetate => 2-oxoglutarate (module M00010, complete in this genome)
1. Oxaloacetate + Acetyl-CoA => Citrate. Citrate + CoA <=> Acetyl-CoA + H2O + Oxaloacetate (R00351, EC 2.3.3.1, 2.3.3.5). Catalysed by citrate synthase: gltA (FGL86_10120); 2-methylcitrate synthase: prpC (FGL86_15810).
2. Citrate => Isocitrate. Citrate <=> cis-Aconitate + H2O (R01325, EC 4.2.1.3). Catalysed by aconitate hydratase 2 / 2-methylisocitrate dehydratase: acnB (FGL86_12695); aconitate hydratase A / 2-methylisocitrate dehydratase: acnA (FGL86_06535), FGL86_12350. Then: Isocitrate <=> cis-Aconitate + H2O (R01900, EC 4.2.1.3). Catalysed by aconitate hydratase 2 / 2-methylisocitrate dehydratase: acnB; aconitate hydratase A / 2-methylisocitrate dehydratase: acnA, FGL86_12350. Alternatively: Citrate <=> Isocitrate (R01324, EC 4.2.1.3). Catalysed by aconitate hydratase 2 / 2-methylisocitrate dehydratase: acnB; aconitate hydratase A / 2-methylisocitrate dehydratase: acnA, FGL86_12350.
3. Isocitrate => 2-Oxoglutarate. Isocitrate + NADP+ <=> Oxalosuccinate + NADPH + H+ (R01899, EC 1.1.1.42). Catalysed by isocitrate dehydrogenase: FGL86_06245, FGL86_10340, FGL86_10345. Then: Oxalosuccinate <=> 2-Oxoglutarate + CO2 (R00268, EC 1.1.1.42). Catalysed by isocitrate dehydrogenase: FGL86_06245, FGL86_10340, FGL86_10345. Alternatively: Isocitrate + NADP+ <=> 2-Oxoglutarate + CO2 + NADPH + H+ (R00267, EC 1.1.1.42). Catalysed by isocitrate dehydrogenase: FGL86_06245, FGL86_10340, FGL86_10345.

## Proline biosynthesis, glutamate => proline (module M00015, complete in this genome)
1. L-Glutamate => L-Glutamyl 5-phosphate. ATP + L-Glutamate <=> ADP + L-Glutamyl 5-phosphate (R00239, EC 2.7.2.11). Catalysed by glutamate 5-kinase: FGL86_06900.
2. L-Glutamyl 5-phosphate => L-Glutamate 5-semialdehyde. L-Glutamate 5-semialdehyde + Orthophosphate + NADP+ <=> L-Glutamyl 5-phosphate + NADPH + H+ (R03313, EC 1.2.1.41). Catalysed by glutamate-5-semialdehyde dehydrogenase: FGL86_15325.
3. L-Glutamate 5-semialdehyde => (S)-1-Pyrroline-5-carboxylate. L-Glutamate 5-semialdehyde <=> (S)-1-Pyrroline-5-carboxylate + H2O (R03314). Non-enzymatic.
4. (S)-1-Pyrroline-5-carboxylate => L-Proline. L-Proline + NADP+ <=> (S)-1-Pyrroline-5-carboxylate + NADPH + H+ (R01251, EC 1.5.1.2). Catalysed by pyrroline-5-carboxylate reductase: FGL86_05490.

## Arginine biosynthesis, ornithine => arginine (module M00844, complete in this genome)
1. Carbamoyl phosphate + L-Ornithine => L-Citrulline. Carbamoyl phosphate + L-Ornithine <=> Orthophosphate + L-Citrulline (R01398, EC 2.1.3.3). Catalysed by ornithine carbamoyltransferase: argF (FGL86_12190).
2. L-Citrulline + L-Aspartate => N-(L-Arginino)succinate. ATP + L-Citrulline + L-Aspartate <=> AMP + Diphosphate + N-(L-Arginino)succinate (R01954, EC 6.3.4.5). Catalysed by argininosuccinate synthase: FGL86_12205.
3. N-(L-Arginino)succinate => L-Arginine + Fumarate. N-(L-Arginino)succinate <=> Fumarate + L-Arginine (R01086, EC 4.3.2.1). Catalysed by argininosuccinate lyase: argH (FGL86_05100).

## Cysteine biosynthesis, serine => cysteine (module M00021, complete in this genome)
1. L-Serine => O-Acetyl-L-serine. L-Serine + Acetyl-CoA <=> O-Acetyl-L-serine + CoA (R00586, EC 2.3.1.30). Catalysed by serine O-acetyltransferase: cysE (FGL86_01040).
2. O-Acetyl-L-serine + Hydrogen sulfide => L-Cysteine. O-Acetyl-L-serine + Hydrogen sulfide <=> L-Cysteine + Acetate (R00897, EC 2.5.1.47). Catalysed by cysteine synthase: cysK (FGL86_00805).

## Isoleucine biosynthesis, pyruvate => 2-oxobutanoate (module M00535, partly present)
1. Pyruvate => (R)-2-Methylmalate. Reaction R07399. No gene is listed for this step.
2. (R)-2-Methylmalate => 2-Methylmaleate. (R)-2-Methylmalate <=> 2-Methylmaleate + H2O (R03896, EC 4.2.1.35). Catalysed by 3-isopropylmalate/(R)-2-methylmalate dehydratase large subunit: leuC (FGL86_15610); 3-isopropylmalate/(R)-2-methylmalate dehydratase small subunit: leuD (FGL86_15605).
3. 2-Methylmaleate => D-erythro-3-Methylmalate. 2-Methylmaleate + H2O <=> D-erythro-3-Methylmalate (R03898, EC 4.2.1.35). Catalysed by 3-isopropylmalate/(R)-2-methylmalate dehydratase large subunit: leuC; 3-isopropylmalate/(R)-2-methylmalate dehydratase small subunit: leuD.
4. D-erythro-3-Methylmalate => 2-Oxobutanoate. 2-Oxobutanoate + CO2 + NADH + H+ <=> D-erythro-3-Methylmalate + NAD+ (R00994, EC 1.1.1.85). Catalysed by 3-isopropylmalate dehydrogenase: leuB (FGL86_15600).

## Tyrosine biosynthesis, chorismate => arogenate => tyrosine (module M00040, partly present)
1. Chorismate <=> Prephenate (R01715, EC 5.4.99.5). Catalysed by chorismate mutase / prephenate dehydratase: pheA (FGL86_12005).
2. Prephenate => L-Arogenate. Reaction R01731. No gene is listed for this step.
3. L-Arogenate => L-Tyrosine. L-Arogenate + NAD+ <=> L-Tyrosine + CO2 + NADH + H+ (R00732, EC 1.3.1.43). Catalysed by cyclohexadieny/prephenate dehydrogenase / 3-phosphoshikimate 1-carboxyvinyltransferase: FGL86_12010.

## Formaldehyde assimilation, ribulose monophosphate pathway (module M00345, partly present)
1. D-Ribulose 5-phosphate + Formaldehyde <=> D-arabino-Hex-3-ulose 6-phosphate. Reaction R05338. No gene is listed for this step.
2. D-arabino-Hex-3-ulose 6-phosphate <=> D-Fructose 6-phosphate. Reaction R05339. No gene is listed for this step.
3. D-Fructose 6-phosphate <=> D-Fructose 1,6-bisphosphate. ATP + D-Fructose 6-phosphate <=> ADP + D-Fructose 1,6-bisphosphate (R00756, EC 2.7.1.11). Catalysed by ATP-dependent phosphofructokinase / diphosphate-dependent phosphofructokinase: FGL86_15360.
4. D-Fructose 1,6-bisphosphate <=> D-Glyceraldehyde 3-phosphate. D-Fructose 1,6-bisphosphate <=> Glycerone phosphate + D-Glyceraldehyde 3-phosphate (R01068, EC 4.1.2.13). Catalysed by fructose-bisphosphate aldolase, class II: FGL86_02720; fructose-bisphosphate aldolase, class I: FGL86_02705.

## Further reactions
* N-Acetyl-L-citrulline => L-Citrulline. N-Acetyl-L-citrulline + H2O <=> Acetate + L-Citrulline (R09107, EC 3.5.1.16). Catalysed by acetylornithine deacetylase: argE.
* L-Threonine => 2-Oxobutanoate. L-Threonine <=> 2-Oxobutanoate + Ammonia (R00996, EC 4.3.1.19). Catalysed by threonine dehydratase: ilvA (FGL86_04380), FGL86_16205, eutB (FGL86_17240).
* L-Methionine => S-Adenosyl-L-methionine. Orthophosphate + Diphosphate + S-Adenosyl-L-methionine <=> ATP + L-Methionine + H2O (R00177, EC 2.5.1.6). Catalysed by S-adenosylmethionine synthetase: FGL86_02695.
* O-Phospho-L-homoserine => L-Threonine. O-Phospho-L-homoserine + H2O <=> L-Threonine + Orthophosphate (R01466, EC 4.2.3.1). Catalysed by threonine synthase: FGL86_07750.
* Prephenate => Phenylpyruvate. Prephenate <=> Phenylpyruvate + H2O + CO2 (R01373, EC 4.2.1.51). Catalysed by chorismate mutase / prephenate dehydratase: pheA.
* Phenylpyruvate => L-Phenylalanine. L-Phenylalanine + 2-Oxoglutarate <=> Phenylpyruvate + L-Glutamate (R00694, EC 2.6.1.1, 2.6.1.9). Catalysed by aspartate aminotransferase: FGL86_15520; histidinol-phosphate aminotransferase: FGL86_04850, FGL86_05225.
* Prephenate => 3-(4-Hydroxyphenyl)pyruvate. Prephenate + NAD+ <=> 3-(4-Hydroxyphenyl)pyruvate + CO2 + NADH + H+ (R01728, EC 1.3.1.12). Catalysed by cyclohexadieny/prephenate dehydrogenase / 3-phosphoshikimate 1-carboxyvinyltransferase: FGL86_12010.
* 3-(4-Hydroxyphenyl)pyruvate => L-Tyrosine. L-Tyrosine + 2-Oxoglutarate <=> 3-(4-Hydroxyphenyl)pyruvate + L-Glutamate (R00734, EC 2.6.1.1, 2.6.1.9). Catalysed by aspartate aminotransferase: FGL86_15520; histidinol-phosphate aminotransferase: FGL86_04850, FGL86_05225.
* L-Arogenate => L-Phenylalanine. L-Arogenate <=> L-Phenylalanine + H2O + CO2 (R00691, EC 4.2.1.51). Catalysed by chorismate mutase / prephenate dehydratase: pheA.
* D-Ribose 5-phosphate => 5-Phospho-alpha-D-ribose 1-diphosphate. ATP + D-Ribose 5-phosphate <=> AMP + 5-Phospho-alpha-D-ribose 1-diphosphate (R01049, EC 2.7.6.1). Catalysed by ribose-phosphate pyrophosphokinase: FGL86_14955.
* L-Aspartate 4-semialdehyde => L-2,4-Diaminobutanoate. L-Glutamate + L-Aspartate 4-semialdehyde <=> 2-Oxoglutarate + L-2,4-Diaminobutanoate (R06977, EC 2.6.1.76). Catalysed by diaminobutyrate-2-oxoglutarate transaminase: ectB (FGL86_13405).
* 3-Methyl-2-oxobutanoic acid => alpha-Isopropylmalate. alpha-Isopropylmalate + CoA <=> Acetyl-CoA + 3-Methyl-2-oxobutanoic acid + H2O (R01213, EC 2.3.3.13). Catalysed by 2-isopropylmalate synthase: FGL86_01405, leuA (FGL86_16470).
* alpha-Isopropylmalate => (2R,3S)-3-Isopropylmalate. (2R,3S)-3-Isopropylmalate <=> alpha-Isopropylmalate (R10170, EC 4.2.1.33). Catalysed by 3-isopropylmalate/(R)-2-methylmalate dehydratase large subunit: leuC; 3-isopropylmalate/(R)-2-methylmalate dehydratase small subunit: leuD.
* (2R,3S)-3-Isopropylmalate => 4-Methyl-2-oxopentanoate. (2R,3S)-3-Isopropylmalate + NAD+ <=> 4-Methyl-2-oxopentanoate + CO2 + NADH + H+ (R10052, EC 1.1.1.85). Catalysed by 3-isopropylmalate dehydrogenase: leuB.
* L-Aspartate <=> Oxaloacetate. L-Aspartate + 2-Oxoglutarate <=> Oxaloacetate + L-Glutamate (R00355, EC 2.6.1.1). Catalysed by aspartate aminotransferase: FGL86_15520.
* L-Aspartate => L-Asparagine. ATP + L-Aspartate + L-Glutamine + H2O <=> AMP + Diphosphate + L-Asparagine + L-Glutamate (R00578, EC 6.3.5.4). Catalysed by asparagine synthase (glutamine-hydrolysing): asnB (FGL86_13855).
* L-Glutamate => L-Glutamine. ATP + L-Glutamate + Ammonia <=> ADP + Orthophosphate + L-Glutamine (R00253, EC 6.3.1.2). Catalysed by glutamine synthetase: FGL86_02100, FGL86_02135, FGL86_02180, FGL86_02830.
* L-Glutamine => L-Glutamate. 2 L-Glutamate + NADP+ <=> L-Glutamine + 2-Oxoglutarate + NADPH + H+ (R00114, EC 1.4.1.13). Catalysed by glutamate synthase (NADPH) large chain: gltB (FGL86_01990); glutamate synthase (NADPH) small chain: FGL86_01985.
* Glycine <=> L-Serine. 5,10-Methylenetetrahydrofolate + Glycine + H2O <=> Tetrahydrofolate + L-Serine (R00945, EC 2.1.2.1). Catalysed by glycine hydroxymethyltransferase: FGL86_03285.
* L-Serine => Pyruvate. L-Serine <=> Pyruvate + Ammonia (R00220, EC 4.3.1.17, 4.3.1.19). Catalysed by L-serine dehydratase: FGL86_00410, FGL86_08550; threonine dehydratase: ilvA, FGL86_16205, eutB.
* 2-Oxoglutarate <=> L-Glutamate. L-Alanine + 2-Oxoglutarate <=> Pyruvate + L-Glutamate (R00258, EC 2.6.1.2). Catalysed by alanine-synthesizing transaminase: FGL86_10450.
* (S)-1-Pyrroline-5-carboxylate => L-Proline. L-Proline + NAD+ <=> (S)-1-Pyrroline-5-carboxylate + NADH + H+ (R01248, EC 1.5.1.2). Catalysed by pyrroline-5-carboxylate reductase: FGL86_05490.
* O-Phospho-L-serine => L-Cysteine. O-Phospho-L-serine + Hydrogen sulfide <=> L-Cysteine + Orthophosphate (R07274, EC 2.5.1.47). Catalysed by cysteine synthase: cysK.
* O-Acetyl-L-serine => S-Sulfo-L-cysteine. O-Acetyl-L-serine + Thiosulfate <=> S-Sulfo-L-cysteine + Acetate (R03132, EC 2.5.1.144). Catalysed by S-sulfo-L-cysteine synthase (O-acetyl-L-serine-dependent): cysM (FGL86_14215).
* L-Histidinol => L-Histidine. L-Histidinol + 2 NAD+ + H2O <=> L-Histidine + 2 NADH + 2 H+ (R01158, EC 1.1.1.23). Catalysed by histidinol dehydrogenase: hisD.
* L-Leucine <=> 4-Methyl-2-oxopentanoate. L-Leucine + 2-Oxoglutarate <=> 4-Methyl-2-oxopentanoate + L-Glutamate (R01090, EC 2.6.1.42). Catalysed by branched-chain amino acid aminotransferase: FGL86_07440.

## Modules complete in this genome
* Valine/isoleucine biosynthesis, pyruvate => valine / 2-oxobutanoate => isoleucine (M00019)
* Serine biosynthesis, glycerate-3P => serine (M00020)
* Cysteine biosynthesis, serine => cysteine (M00021)
* Shikimate pathway, phosphoenolpyruvate + erythrose-4P => chorismate (M00022)
* Tryptophan biosynthesis, chorismate => tryptophan (M00023)
* Histidine biosynthesis, PRPP => histidine (M00026)
* Ornithine biosynthesis, glutamate => ornithine (M00028)
* Ectoine biosynthesis, aspartate => ectoine (M00033)
* Citrate cycle, first carbon oxidation, oxaloacetate => 2-oxoglutarate (M00010)
* Glycolysis, core module involving three-carbon compounds (M00002)
* PRPP biosynthesis, ribose-5P => PRPP (M00005)
* Pentose phosphate pathway, non-oxidative phase, fructose-6P => ribose-5P (M00007)
* Proline biosynthesis, glutamate => proline (M00015)
* Lysine biosynthesis, succinyl-DAP pathway, aspartate => lysine (M00016)
* Methionine biosynthesis, aspartate => homoserine => methionine (M00017)
* Threonine biosynthesis, aspartate => homoserine => threonine (M00018)
* Isoleucine biosynthesis, threonine => 2-oxobutanoate => isoleucine (M00570)
* Leucine biosynthesis, 2-oxoisovalerate => 2-oxoisocaproate (M00432)
* Arginine biosynthesis, ornithine => arginine (M00844)
